Pentose and glucuronate interconversions in Mycoplasma hyorhinis GDL-1
Subsystem of Path2Models BMID000000141992, a genome-scale metabolic model of Mycoplasma hyorhinis GDL-1. It holds 6 reactions and 7 genes.
The model assigns no subsystems; reactions are grouped by the KEGG pathway of their KEGG reaction, so a group may be only a fragment of its pathway. Arrows are two-way because the pipeline did not curate directions.

1. D-Ribulose-5-phosphate 3-epimerase, EC 5.1.3.1
   D-xylulose 5-phosphate(2-) ⇌ D-ribulose 5-phosphate(2-)  (intracellular)
   Genes: MYM_0438 or MetaCyc_GJVH_438_MONOMER

2. 3-dehydro-L-gulonate-6-phosphate carboxy-lyase, EC 4.1.1.85
   H(+) + 3-dehydro-L-gulonate 6-phosphate ⇌ L-xylulose 5-phosphate(2-) + CO(2)  (intracellular)
   Genes: MYM_0481 or MetaCyc_GJVH_481_MONOMER

3. L-ribulose-5-phosphate 3-epimerase, EC 5.-.-.-, 5.1.3.1, 5.1.3.22
   L-xylulose 5-phosphate(2-) ⇌ L-ribulose 5-phosphate(2-)  (intracellular)
   Genes: MYM_0480 or MetaCyc_GJVH_480_MONOMER

4. L-ribulose-5-phosphate 4-epimerase, EC 5.1.3.4
   D-xylulose 5-phosphate(2-) ⇌ L-ribulose 5-phosphate(2-)  (intracellular)
   Genes: MetaCyc_GJVH_479_MONOMER

5. 3-Dehydro-L-gulonate:NAD+ 2-oxidoreductase, EC 1.1.1.130
   H(+) + NADH(2-) + 2,3-diketogulonate ⇌ 3-dehydro-L-gulonate + NAD(+)  (intracellular)

6. ATP:3-dehydro-L-gulonate 6-phosphotransferase, EC 2.7.1.53
   H(+) + 3-dehydro-L-gulonate 6-phosphate + ADP ⇌ ATP + 3-dehydro-L-gulonate  (intracellular)